One subsystem of Streptococcus_SEED_model (SizheQiu/MetaStLbCom), a genome-scale metabolic model of an organism or community that the file does not name: 3 reactions and 2 genes.
The model file names no subsystems; reactions are grouped by the subsystem or pathway that their identifiers have in BiGG, VMH, KEGG or MetaCyc, so a group may be only a fragment of its pathway.

- H2O + LacCer ⇌ Galactose + Glucocerebroside in the cytosol_0. beta-D-Galactosyl-1,4-beta-D-glucosylceramide galactohydrolase (EC 3.2.1.23), encoded by s1_NODE_7_length_66682_cov_834.608543_40.
- H2O + LacCer ⇌ beta D-Galactose + Glucocerebroside in the cytosol_0. beta-D-Galactosyl-1,4-beta-D-glucosylceramide galactohydrolase (EC 3.2.1.23), encoded by s1_NODE_7_length_66682_cov_834.608543_40.
- H2O + Sphingomyelin ⇌ H+ + Ceramide + Phosphocholine in the cytosol_0. Sphingomyelin cholinephosphohydrolase (EC 3.1.4.12), encoded by s1_NODE_1_length_157341_cov_1174.456920_34.

Subsystem: Sphingolipid metabolism